One subsystem of Generated by homology with MetaCyc database (JunGeng/Microbiota-D3), a genome-scale metabolic model of Dorea formicigenerans ATCC 27755: 3 reactions and 3 genes.

1. UDP-N-acetylglucosamine C4-epimerase;UDP-N-acetylgalactosamine 4-epimerase;UDP-N-acetylglucosamine 4-epimerase;UDP-N-acetylglucosamine 4'-epimerase;UDP-N-acetyl-glucosamine 4-epimerase, EC 5.1.3.7
   UDP-N-acetyl-alpha-D-glucosamine <-> UDP-N-acetyl-alpha-D-galactosamine  (system)
   Genes: galE
   Rhea 20520; KEGG R00418

2. undecaprenyl-phosphate N-acetylgalactosaminyl 1-phosphate transferase;UDP-N-acetylgalactosamine-undecaprenyl-phosphate N-acetylgalactosaminephosphotransferase, EC 2.7.8.40
   UDP-N-acetyl-alpha-D-galactosamine + di-trans,octa-cis-undecaprenyl phosphate -> N-acetyl-alpha-D-galactosaminyldiphospho-ditrans,octacis-undecaprenol + UMP  (system)
   Genes: NQ560_RS02560

3. UDP-GalNAc:alpha-D-GalNAc-diphosphoundecaprenol alpha-1,6-N-acetylgalactosaminyltransferase
   UDP-N-acetyl-alpha-D-galactosamine + N-acetyl-alpha-D-galactosaminyldiphospho-ditrans,octacis-undecaprenol -> N-acetyl-alpha-D-galactosaminyl-(1rarr6)-N-acetyl-alpha-D-galactosaminyl-diphospho-ditrans,octacis-undecaprenol + H+ + UDP  (system)
   Genes: NQ560_RS05765

Subsystem: teichuronic acid biosynthesis (B. subtilis 168)